AGORA2 Salmonella enterica subsp enterica serovar Montevideo str CT 02035318: Biotin metabolism
Organism: Salmonella enterica subsp enterica serovar Montevideo str CT 02035318
17 reactions and 9 genes.

reaction | equation | compartment | EC | gene rule | PMID
AOXSr: 8-amino-7-oxononanoate synthase | L-alanine + H+ + Pimeloyl-CoA ⇌ 8-Amino-7-oxononanoate + CO2 + CoA | cytosol | 2.3.1.47 | - | -
AMAOTr: adenosylmethionine-8-amino-7-oxononanoate transaminase | 8-Amino-7-oxononanoate + S-Adenosyl-L-methionine ⇌ S-Adenosyl-4-methylthio-2-oxobutanoate + 7,8-Diaminononanoate | cytosol | 2.6.1.62 | 984241.3.1091.peg | -
DBTS: dethiobiotin synthase | ATP + CO2 + 7,8-Diaminononanoate → ADP + Dethiobiotin + 3 H+ + phosphate | cytosol | 6.3.3.3 | 984241.3.1087.peg or 984241.3.1333.peg | -
BTS4: Biotin synthase | S-Adenosyl-L-methionine + Dethiobiotin + Sulfur → Biotin + 5-Deoxyadenosine + H+ + L-methionine | cytosol | 2.8.1.6 | 984241.3.1090.peg | -
BSORx: Biotin sulfoxide reductase | d-biotin d-sulfoxide + H+ + NADH → Biotin + H2O + NAD+ | cytosol | 1.-.-.- | SEEM5318_RS08310 | -
BSORy: Biotin sulfoxide reductase | d-biotin d-sulfoxide + H+ + NADPH → Biotin + H2O + NADP+ | cytosol | 1.-.-.- | SEEM5318_RS08310 | -
BTNCLi: biotin-carboxyl-carrier-protein:carbon-dioxide ligase (ADP-forming) | Holocarboxylase (biotin covalent bound to Lys residue of apoC) + ATP + Bicarbonate → ADP + Carboxybiotin-carboxyl-carrier protein + H+ + phosphate | cytosol | - | SEEM5318_RS09190 and SEEM5318_RS09195 and unknown gene and SEEM5318_RS19665 | -
MALCOAMT: Malonyl-CoA methyltransferase BioC | S-Adenosyl-L-methionine + Malonyl-CoA → S-Adenosyl-L-homocysteine + Malonyl-CoA methyl ester | cytosol | 2.1.1.197 | - | -
MALCOACD: Malonyl-CoA condensation catalyzed by FabH | H+ + Malonyl-[acyl-carrier protein] + Malonyl-CoA methyl ester → 3-ketoglutaryl-ACP methyl ester + CO2 + CoA | cytosol | - | - | -
3OAACPR1: 3-ketoacyl-ACP-reductase (FabG) | 3-ketoglutaryl-ACP methyl ester + H+ + NADPH → 3-hydroxyglutaryl-ACP methyl ester + NADP+ | cytosol | - | - | -
3HACPR1: 3-hydroxyacyl-ACP-dehydratase (FabZ) | 3-hydroxyglutaryl-ACP methyl ester → Enoylglutaryl-ACP methyl ester + H2O | cytosol | - | - | -
EACPR1: Enoyl-ACP-reductase (FabI) | Enoylglutaryl-ACP methyl ester + H+ + NADPH → Glutaryl-ACP methyl ester + NADP+ | cytosol | - | - | -
GACPCD: Glutaryl-ACP condensation catalyzed by FabB or FabF | Glutaryl-ACP methyl ester + H+ + Malonyl-[acyl-carrier protein] → 3-ketopimeloyl-ACP methyl ester + acyl carrier protein + CO2 | cytosol | - | - | -
3OAACPR2: 3-ketoacyl-ACP-reductase (FabG) | 3-ketopimeloyl-ACP methyl ester + H+ + NADPH → 3-hydroxypimeloyl-ACP methyl ester + NADP+ | cytosol | - | - | -
3HACPR2: 3-hydroxyacyl-ACP-dehydratase (FabZ) | 3-hydroxypimeloyl-ACP methyl ester → Enoylpimeloyl-ACP methyl ester + H2O | cytosol | - | - | -
EACPR2: Enoyl-ACP-reductase (FabI) | Enoylpimeloyl-ACP methyl ester + H+ + NADPH → NADP+ + Pimeloyl-ACP methyl ester | cytosol | - | - | -
PMACPME: Cleavage of ester from pimeloyl-ACP methyl ester (BioH) | H2O + Pimeloyl-ACP methyl ester → H+ + methanol + Pimeloyl-ACP | cytosol | 3.1.1.85 | 984241.3.1535_4.peg | -